One subsystem of Methanobrevibacter_SEED_model (itsamit/Type-2-diabetes), a genome-scale metabolic model of an organism or community that the file does not name: 40 reactions and 26 genes.
The model file names no subsystems; reactions are grouped by the subsystem or pathway that their identifiers have in BiGG, VMH, KEGG or MetaCyc, so a group may be only a fragment of its pathway.

1. 2'-Deoxyguanosine 5'-monophosphate phosphohydrolase, EC 3.1.3.5
   H2O + dGMP → Phosphate + Deoxyguanosine  (cytosol_0)
   Genes: fig|6666666.858544.peg.33

2. 2 Deoxyguanosine 5 triphosphate oxydized thioredoxin 2 oxidoreductase, EC 1.17.4.2
   GTP + trdrd → H2O + dGTP + trdox  (cytosol_0)
   Genes: fig|6666666.858544.peg.1384

3. ATP dGDP phosphotransferase, EC 2.7.4.6
   ATP + dGDP ⇌ ADP + dGTP  (cytosol_0)
   Genes: fig|6666666.858544.peg.207

4. Guanosine 3',5'-cyclic phosphate 5'-nucleotidohydrolase, EC 3.1.4.17, 3.1.4.35
   H2O + cGMP ⇌ H+ + GMP  (cytosol_0)
   Genes: fig|6666666.858544.peg.388

5. Guanosine 5'-monophosphate phosphohydrolase, EC 3.1.3.5
   H2O + GMP → Phosphate + Guanosine  (cytosol_0)
   Genes: fig|6666666.858544.peg.33

6. ATP guanosine 5 phosphotransferase, EC 2.7.1.73
   ATP + Guanosine ⇌ ADP + H+ + GMP  (cytosol_0)
   Genes: fig|6666666.858544.peg.1390

7. Guanylate Kinase, EC 2.7.4.8
   ATP + H+ + GMP ⇌ GDP + ADP  (cytosol_0)

8. 5 phosphoribosylamine diphosphate phospho alpha D ribosyltransferase glutamate amidating, EC 2.4.2.14
   H2O + L-Glutamine + PRPP → PPi + L-Glutamate + H+ + 5-Phosphoribosylamine  (cytosol_0)
   Genes: fig|6666666.858544.peg.1704 or fig|6666666.858544.peg.1146

9. 5-Phospho-D-ribosylamine:glycine ligase (ADP-forming), EC 6.3.4.13
   ATP + 5-Phosphoribosylamine + Glycine → ADP + Phosphate + H+ + GAR  (cytosol_0)
   Genes: fig|6666666.858544.peg.1229

10. Phosphoribosylglycinamide.formyltransferase, EC 2.1.2.2
   10-Formyltetrahydrofolate + GAR → Tetrahydrofolate + H+ + N-Formyl-GAR  (cytosol_0)

11. 5 Phosphoribosylformylglycinamide L glutamine amido ligase ADP forming, EC 6.3.5.3
   H2O + ATP + L-Glutamine + N-Formyl-GAR → ADP + Phosphate + L-Glutamate + H+ + 5'-Phosphoribosylformylglycinamidine  (cytosol_0)
   Genes: fig|6666666.858544.peg.1547 and fig|6666666.858544.peg.1546 and fig|6666666.858544.peg.1343

12. 2 Formamido N1 5 phosphoribosylacetamidine cyclo ligase ADP forming, EC 6.3.3.1
   ATP + 5'-Phosphoribosylformylglycinamidine ⇌ ADP + Phosphate + H+ + AIR  (cytosol_0)
   Genes: fig|6666666.858544.peg.1041 or fig|6666666.858544.peg.1041

13. ATP GDP phosphotransferase, EC 2.7.4.6
   ATP + GDP ⇌ ADP + GTP  (cytosol_0)
   Genes: fig|6666666.858544.peg.207

14. Adenosine 5'-monophosphate phosphohydrolase, EC 3.1.3.5
   H2O + AMP ⇌ Phosphate + Adenosine  (cytosol_0)
   Genes: fig|6666666.858544.peg.33

15. Adenosine ribohydrolase, EC 3.2.2.1, 3.2.2.7, 3.2.2.8
   H2O + Adenosine ⇌ D-Ribose + Adenine  (cytosol_0)
   Genes: fig|6666666.858544.peg.729

16. Adenine aminohydrolase, EC 3.5.4.2
   H2O + H+ + Adenine → NH3 + HYXN  (cytosol_0)
   Genes: fig|6666666.858544.peg.876

17. AMP diphosphate phospho D ribosyltransferase, EC 2.4.2.7, 2.4.2.8
   PRPP + Adenine → PPi + AMP + H+  (cytosol_0)
   Genes: fig|6666666.858544.peg.1360

18. 1 5 Phosphoribosyl 5 amino 4 carboxyimidazole L aspartate ligase ADP forming, EC 6.3.2.6
   ATP + L-Aspartate + 5'-Phosphoribosyl-4-carboxy-5-aminoimidazole → ADP + Phosphate + H+ + SAICAR  (cytosol_0)
   Genes: fig|6666666.858544.peg.1545 or fig|6666666.858544.peg.1041

19. 1 5 Phosphoribosyl 5 amino 4 N succinocarboxamide imidazole AMP lyase, EC 4.3.2.2
   SAICAR ⇌ AICAR + H+ + Fumarate  (cytosol_0)
   Genes: fig|6666666.858544.peg.1153 or fig|6666666.858544.peg.1153

20. N6 1 2 dicarboxyethylAMP AMP lyase fumarate forming, EC 4.3.2.2
   Adenylosuccinate + Fumarate ⇌ AMP  (cytosol_0)
   Genes: fig|6666666.858544.peg.1153 or fig|6666666.858544.peg.1153

21. Phosphoribosylaminoimidazolecarboxamide Formyltransferase, EC 2.1.2.3
   10-Formyltetrahydrofolate + AICAR → Tetrahydrofolate + FAICAR  (cytosol_0)

22. IMP 1,2-hydrolase (decyclizing), EC 2.1.2.3, 3.5.4.10
   H2O + IMP ⇌ FAICAR  (cytosol_0)
   Genes: fig|6666666.858544.peg.978

23. ATP IDP phosphotransferase, EC 2.7.4.6
   ATP + IDP ⇌ ADP + ITP  (cytosol_0)
   Genes: fig|6666666.858544.peg.207

24. ADPribose ribophosphohydrolase, EC 3.6.1.-, 3.6.1.13, 3.6.1.21
   H2O + ADPribose → AMP + 2 H+ + ribose-5-phosphate  (cytosol_0)
   Genes: fig|6666666.858544.peg.1356

25. ATP:sulfate adenylyltransferase, EC 2.7.7.4
   ATP + Sulfate ⇌ PPi + APS  (cytosol_0)
   Genes: fig|6666666.858544.peg.1536 or fig|6666666.858544.peg.946

26. ATP diphosphate lyase cyclizing 3 5 cyclic AMP forming, EC 4.6.1.1
   ATP → PPi + H+ + cAMP  (cytosol_0)
   Genes: fig|6666666.858544.peg.723 or fig|6666666.858544.peg.723

27. Adenosine 3',5'-phosphate 5'-nucleotidohydrolase, EC 3.1.4.17, 3.1.4.53
   H2O + cAMP ⇌ AMP + H+  (cytosol_0)
   Genes: fig|6666666.858544.peg.388

28. 2'-Deoxyadenosine 5'-monophosphate phosphohydrolase, EC 3.1.3.5
   H2O + dAMP → Phosphate + Deoxyadenosine  (cytosol_0)
   Genes: fig|6666666.858544.peg.33

29. 5-Hydroxyisourate amidohydrolase, EC 3.5.2.17
   H2O + 5-Hydroxyisourate → H+ + 5-Hydroxy-2-oxo-4-ureido-2,5-dihydro-1H-imidazole-5-carboxylate  (cytosol_0)
   Genes: fig|6666666.858544.peg.999

30. rxn04457
   5-Hydroxy-2-oxo-4-ureido-2,5-dihydro-1H-imidazole-5-carboxylate → CO2 + (R)-Allantoin  (cytosol_0)
   Genes: unknown gene

31. 2 Deoxyadenosine 5 triphosphate oxydized thioredoxin 2 oxidoreductase, EC 1.17.4.2
   ATP → H2O + dATP  (cytosol_0)
   Genes: fig|6666666.858544.peg.1384

32. ATP dADP phosphotransferase, EC 2.7.4.6
   ATP + dADP ⇌ ADP + dATP  (cytosol_0)
   Genes: fig|6666666.858544.peg.207

33. Adenylate Kinase, EC 2.7.4.3
   ATP + AMP + H+ ⇌ 2 ADP  (cytosol_0)

34. IMP:L-aspartate ligase (GDP-forming), EC 6.3.4.4
   GTP + L-Aspartate + IMP → Phosphate + GDP + 2 H+ + Adenylosuccinate  (cytosol_0)
   Genes: fig|6666666.858544.peg.1467

35. Inosine 5'-monophosphate phosphohydrolase, EC 3.1.3.5, 3.1.3.99
   H2O + IMP → Phosphate + Inosine  (cytosol_0)
   Genes: fig|6666666.858544.peg.33

36. ATP:inosine 5'-phosphotransferase, EC 2.7.1.73
   ATP + Inosine ⇌ ADP + H+ + IMP  (cytosol_0)
   Genes: fig|6666666.858544.peg.1390

37. IMP:NAD+ oxidoreductase, EC 1.1.1.205
   H2O + NAD + IMP ⇌ NADH + H+ + XMP  (cytosol_0)
   Genes: fig|6666666.858544.peg.1626

38. Xanthosine 5'-phosphate phosphohydrolase, EC 3.1.3.5
   H2O + XMP → Phosphate + Xanthosine  (cytosol_0)
   Genes: fig|6666666.858544.peg.33

39. Xanthosine:orthophosphate ribosyltransferase, EC 2.4.2.-, 2.4.2.1
   Phosphate + Xanthosine ⇌ XAN + Ribose 1-phosphate  (cytosol_0)
   Genes: fig|6666666.858544.peg.1792

40. GMP Synthase, EC 6.3.5.2
   H2O + ATP + L-Glutamine + XMP → PPi + AMP + L-Glutamate + 3 H+ + GMP  (cytosol_0)

Subsystem: Purine metabolism